Path2Models BMID000000142199: Riboflavin metabolism
Organism: Enterococcus faecalis D32
3 reactions and 1 gene.
The model assigns no subsystems; reactions are grouped by the KEGG pathway of their KEGG reaction, so a group may be only a fragment of its pathway. Arrows are two-way because the pipeline did not curate directions.

- H(+) + ATP + flavin mononucleotide ⇌ diphosphate(3-) + FAD in the intracellular. ATP:FMN adenylyltransferase (EC 2.7.7.2), encoded by EFD32_1096.
- H(+) + flavin mononucleotide + ADP ⇌ riboflavin + ATP in the intracellular. ATP:riboflavin 5'-phosphotransferase (EC 2.7.1.26), encoded by EFD32_1096.
- H(+) + CDP + flavin mononucleotide ⇌ riboflavin + CTP(3-) in the intracellular. CTP:riboflavin 5'-phosphotransferase (EC 2.7.1.161), encoded by EFD32_1096.